Peptidoglycan biosynthesis in Streptococcus gordonii
Subsystem of 1302.322 (emmamglass/ProbioticsAndWomensHealth), a genome-scale metabolic model of Streptococcus gordonii. It holds 7 reactions and 8 genes.
The model file names no subsystems; reactions are grouped by the subsystem or pathway that their identifiers have in BiGG, VMH, KEGG or MetaCyc, so a group may be only a fragment of its pathway.
Gene identifiers with a prefix, such as sgo:SGO_1638, appear to be sequence matches in KEGG and can belong to other species.

reaction | equation | compartment | EC | gene rule | PMID
Udp-N-Acetylmuramoyl-L-Alanyl-D-Glutamate:L-Lysine Gamma-Ligase (Adp-Forming) | ATP + L-Lysine + UDP-N-acetylmuramoyl-L-alanyl-D-glutamate → UDP-N-acetylmuramoyl-L-alanyl-D-glutamyl-L-lysine + ADP + Phosphate + H+ | cytosol | 6.3.2.7 | sgo:SGO_1638 | -
Udp-N-Acetylmuramoyl-L-Alanyl-D-Glutamyl-L-Lysine:Alanyl-D-Alanine Ligase (Adp-Forming) | ATP + Ala-Ala + UDP-N-acetylmuramoyl-L-alanyl-D-glutamyl-L-lysine ⇌ UDP-N-acetylmuramoyl-L-alanyl-D-glutamyl-L-lysyl-D-alanyl-D-alanine + ADP + Phosphate + H+ | cytosol | 6.3.2.10 | halk:CUU95_12670 or slac:SKTS_14590 or ssa:SSA_0692 | -
Undecaprenyl-diphosphate phosphohydrolase | Bactoprenyl diphosphate + H2O → Undecaprenylphosphate + Phosphate + 2 H+ | cytosol | 3.6.1.27 | sgo:SGO_1663 or sgo:SGO_1725 | -
Udpmurac(Oyl-L-Ala-D-Gamma-Glu-L-Lys-D-Ala-D-Ala):Undecaprenyl-Phosphate Phospho-N-Acetylmuramoyl-Pentapeptide-Transferase | UDPMurAc(oyl-L-Ala-D-gamma-Glu-L-Lys-D-Ala-D-Ala) + Undecaprenylphosphate ⇌ MurAc(oyl-L-Ala-D-gamma-Glu-L-Lys-D-Ala-D-Ala)-diphospho- undecaprenol + UMP | cytosol | 2.7.8.13 | sgo:SGO_0576 | -
Udp-N-Acetylmuramoyl-L-Alanyl-Gamma-D-Glutamyl-Meso-2,6-Diaminopimeloyl-D-Alanyl-D-Alanine:Undecaprenyl-Phosphate Phospho-N-Acetylmuramoyl-Pentapeptide-Transferase | Undecaprenylphosphate + UDP-N-acetylmuramoyl-L-alanyl-D-glutamyl-6-carboxy-L-lysyl-D-alanyl- D-alanine ⇌ UMP + Undecaprenyl-diphospho-N-acetylmuramoyl-L-alanyl-D-glutamyl-meso-2-6-diaminopimeloyl-D-alanyl-D-alanine | cytosol | 2.7.8.13 | sgo:SGO_0576 | -
Udp-N-Acetyl-D-Glucosamine:Undecaprenyl-Diphospho-N-Acetylmuramoyl-L-Alanyl-Gamma-D-Glutamyl-Meso-2,6-Diaminopimeloyl-D-Alanyl-D-Alanine 4-Beta-N-Acetylglucosaminlytransferase | Undecaprenyl-diphospho-N-acetylmuramoyl-L-alanyl-D-glutamyl-meso-2-6-diaminopimeloyl-D-alanyl-D-alanine + UDP-N-acetylglucosamine ⇌ Undecaprenyl-diphospho-N-acetylmuramoyl--N-acetylglucosamine-L-ala-D-glu-meso-2-6-diaminopimeloyl-D-ala-D-ala + UDP | cytosol | 2.4.1.227 | sgo:SGO_0672 | -
Udp-N-Acetyl-D-Glucosamine:N-Acetyl-Alpha-D-Muramyl(Oyl-L-Ala-Gamma-D-Glu-L-Lys-D-Ala-D-Ala)-Diphosphoundecaprenol 4-Beta-N-Acetylglucosaminlytransferase | MurAc(oyl-L-Ala-D-gamma-Glu-L-Lys-D-Ala-D-Ala)-diphospho- undecaprenol + UDP-N-acetylglucosamine ⇌ Undecaprenyl-diphospho-N-acetylmuramoyl-(N-acetylglucosamine)-L-alanyl-gamma-D-glutamyl-L-lysyl-D-alanyl-D-alanine + UDP | cytosol | 2.4.1.227 | sgo:SGO_0672 | -